One subsystem of C_difficile_630 (cumbof/muODE), a genome-scale metabolic model of an organism or community that the file does not name: 9 reactions and 5 genes.

1. L-Leucine:2-oxoglutarate aminotransferase, EC 2.6.1.42
   2-Oxoglutarate + L-Leucine <-> L-Glutamate + 4MOP  (cytosol)

2. L-Valine:2-oxoglutarate aminotransferase, EC 2.6.1.42
   2-Oxoglutarate + L-Valine <-> L-Glutamate + 3-Methyl-2-oxobutanoate  (cytosol)

3. L-Isoleucine:2-oxoglutarate aminotransferase, EC 2.6.1.42
   2-Oxoglutarate + L-Isoleucine <-> L-Glutamate + 3MOP  (cytosol)

4. D-2-hydroxyacid dehydrogenase (NAD(+)), EC 1.1.1.345
   H+ + NADH + 4MOP -> NAD + D-2-Hydroxyisocaproate  (cytosol)
   Genes: NC_009089_1_407

5. (R)-2-hydroxy-4-methylpentanoate CoA-transferase, EC 2.8.3.24
   4-methylpentanoyl-CoA + D-2-Hydroxyisocaproate -> (2R)-2-hydroxy-4-methylpentanoyl-CoA(4-) + 4,4-Dimethylbutanoate  (cytosol)
   Genes: NC_009089_1_408 or NC_009089_1_818

6. (R)-2-hydroxyisocaproyl-CoA dehydratase, EC 4.2.1.157
   (2R)-2-hydroxy-4-methylpentanoyl-CoA(4-) -> H2O + 4-methylpent-2-enoyl-CoA  (cytosol)
   Genes: NC_009089_1_410 and NC_009089_1_411

7. trans-2-enoyl-CoA reductase (NAD+), EC 1.3.1.44
   H+ + NADH + 4-methylpent-2-enoyl-CoA -> NAD + 4-methylpentanoyl-CoA  (cytosol)

8. Butanoyl-CoA:(acceptor) 2,3-oxidoreductase, EC 1.3.1.44
   H+ + NADH + Crotonyl-CoA -> NAD + Butyryl-CoA  (cytosol)

9. trans-2-hexenoyl-CoA  reductase (NAD+), EC 1.3.1.44
   H+ + NADH + (2E)-Hexenoyl-CoA -> NAD + Hexanoyl-CoA  (cytosol)

Genes: NC_009089_1_408, NC_009089_1_818, NC_009089_1_410, NC_009089_1_411, NC_009089_1_407

Subsystem: L-leucine degradation IV (Stickland reaction)